# De Novo Triacylglycerol Biosynthesis TG(14:1(9Z)/18:1(9Z)/20:0) (SMP0073245, PW074261)

Organism: Bos taurus
Category: Metabolite Pathway / Metabolic

## Description
A triglyceride (TG, triacylglycerol, TAG, or triacylglyceride) is an ester derived from glycerol and three fatty acids. Triglycerides are the main constituents of body fat in humans and other animals, as well as vegetable fat. They are also present in the blood to enable the bidirectional transference of adipose fat and blood glucose from the liver, and are a major component of human skin oils (Wikipedia). De novo biosynthesis of triglycerides is also known as the phosphatidic acid pathway, and it is mainly associated with the liver and adipose tissue. All membrane-localized enzymes are coloured dark green in the image. First, dihydroxyacetone phosphate (or glycerone phosphate) from glycolysis is used by the cytosolic enzyme glycerol-3-phosphate dehydrogenase [NAD(+)] to synthesize sn-glycerol 3-phosphate. Second, the mitochondrial outer membrane enzyme glycerol-3-phosphate acyltransferase esterifies an acyl-group to the sn-1 position of sn-glycerol 3-phosphate to form 1-acyl-sn-glycerol 3-phosphate (lysophosphatidic acid or LPA). The next three steps are localized to the endoplasmic reticulum membrane. The enzyme 1-acyl-sn-glycerol-3-phosphate acyltransferase converts LPA into phosphatidic acid (1,2-diacyl-sn-glycerol 3-phosphate) by esterifying an acyl-group to the sn-2 position of the glycerol backbone. Next, magnesium-dependent phosphatidate phosphatase catalyzes the conversion of phosphatidic acid into diacylglycerol. Last, the enzyme diacylglycerol O-acyltransferase synthesizes triacylglycerol from diacylglycerol and a fatty acyl-CoA.

## Steps
1. NADH + Dihydroxyacetone phosphate + Hydrogen Ion => NAD + Glycerol 3-phosphate; enzyme: Glycerol-3-phosphate dehydrogenase [NAD(+)], cytoplasmic (GPD1)
2. Myristoleoyl-CoA + Glycerol 3-phosphate => Coenzyme A + LPA(14:1(9Z)/0:0); enzyme: Dihydroxyacetone phosphate acyltransferase (GNPAT)
3. Transport: LPA(14:1(9Z)/0:0) [Mitochondrial Outer Membrane] => LPA(14:1(9Z)/0:0) [Endoplasmic Reticulum Membrane]
4. Oleoyl-CoA + LPA(14:1(9Z)/0:0) => Coenzyme A + PA(14:1(9Z)/18:1(9Z)); enzyme: 1-acyl-sn-glycerol-3-phosphate acyltransferase alpha (AGPAT1)
5. Water + PA(14:1(9Z)/18:1(9Z)) => DG(14:1(9Z)/18:1(9Z)/0:0) + Phosphate; enzyme: Lipin 1 (LPIN1)
6. Eicosanoyl-CoA + DG(14:1(9Z)/18:1(9Z)/0:0) => Coenzyme A + TG(14:1(9Z)/18:1(9Z)/20:0); enzyme: Diacylglycerol O-acyltransferase 1 (DGAT1)

## Linked pathways
Glycolysis via Dihydroxyacetone phosphate

## Proteins
Glycerol-3-phosphate dehydrogenase [NAD(+)], cytoplasmic (GPD1, Q5EA88); Dihydroxyacetone phosphate acyltransferase (GNPAT, A4IF87); Lipin 1 (LPIN1, E1BPE8); Diacylglycerol O-acyltransferase 1 (DGAT1, Q8MK44); 1-acyl-sn-glycerol-3-phosphate acyltransferase alpha (AGPAT1, Q95JH2)

## Metabolites
Coenzyme A; DG(14:1(9Z)/18:1(9Z)/0:0); Dihydroxyacetone phosphate; Eicosanoyl-CoA; Glycerol 3-phosphate; Hydrogen Ion; LPA(14:1(9Z)/0:0); Myristoleoyl-CoA; NAD; NADH; Oleoyl-CoA; PA(14:1(9Z)/18:1(9Z)); Phosphate; TG(14:1(9Z)/18:1(9Z)/20:0); Water

## References
PMID 8944226, PMID 16305752, PMID 11860120, PMID 19393038, PMID 11827942, PMID 12077321